ROS detoxification in Homo sapiens
Subsystem of iPSC_DA (opencobra/cobratoolbox), a genome-scale metabolic model of Homo sapiens. It holds 3 reactions and 3 genes.

reaction | equation | compartment | EC | gene rule | PMID
Catalase | 2 Hydrogen Peroxide -> 2 H2O + Oxygen | mitochondrion | 1.11.1.21, 1.11.1.6 | CAT | -
Superoxide Dismutase | 2 H+ + 2 Superoxide -> Oxygen + Hydrogen Peroxide | mitochondrion | 1.15.1.1 | SOD2 | -
Superoxide Dismutase | 2 H+ + 2 Superoxide -> Oxygen + Hydrogen Peroxide | cytosol | 1.15.1.1 | SOD1 | -